Generated by homology with MetaCyc database (JunGeng/Microbiota-D3): L-arginine biosynthesis II (acetyl cycle)
Organism: Roseburia inulinivorans DSM 16841
3 reactions and 5 genes.

reaction | equation | compartment | EC | gene rule | PMID
ARGSUCCINSYN-RXN: arginosuccinate synthetase;argininosuccinate synthase | ATP + L-aspartate + L-citrulline => AMP + L-arginino-succinate + diphosphate + H+ | system | 6.3.4.5 | LK408_RS00220 [WP_007890415.1] | -
ARGSUCCINLYA-RXN: argininosuccinate lyase;argininosuccinase | L-arginino-succinate <=> L-arginine + fumarate | system | 4.3.2.1 | WP_007887306.1 | -
CARBPSYN-RXN: carbamoyl phosphate synthase;carbamoyl-phosphate synthetase;carbamoyl phosphate synthetase;glutamine-dependent carbamoyl-phosphate synthase;carbamoyl-phosphate synthase (glutamine-hydrolysing) | 2 ATP + L-glutamine + hydrogencarbonate + H2O => 2 ADP + carbamoyl phosphate + L-glutamate + 2 H+ + phosphate | system | 6.3.5.5 | carB [WP_007884946.1] or LK408_RS10410 [WP_044927419.1] or pyrB [WP_044928435.1] | -

Genes: LK408_RS00220, WP_007887306.1, carB, LK408_RS10410, pyrB